Pathway: Integrated stress response (ISR) signaling pathway - Nocardioides sp. L-11A
KEGG pathway nocd04156
Organism: Nocardioides sp. L-11A (Prokaryotes > Bacteria > Actinomycetota > Nocardioides)
The steps and any description are KEGG's general ones. This genome's genes are matched to them by orthology.
Class: Cellular Processes > Cell growth and death

## Genes
* dnaK (QJ852_03725): molecular chaperone DnaK [K04043]
* groL (QJ852_07570): (GenBank) chaperonin GroEL [K04077; EC 5.6.1.7]
* groL (QJ852_20705): (GenBank) chaperonin GroEL [K04077; EC 5.6.1.7]
